Cardiolipin Biosynthesis CL(i-13:0/i-19:0/i-15:0/a-13:0) (SMP0059342, PW060281)

Organism: Homo sapiens
Category: Disease

Summary
Cardiolipin (CL) is an important component of the inner mitochondrial membrane where it constitutes about 20% of the total lipid composition. It is essential for the optimal function of numerous enzymes that are involved in mitochondrial energy metabolism. (Wikipedia) Cardiolipin biosynthesis occurs mainly in the mitochondria, but there also exists an alternative synthesis route for CDP-diacylglycerol that takes place in the endoplasmic reticulum. This second route may supplement this pathway. All membrane-localized enzymes are coloured dark green in the image. First, dihydroxyacetone phosphate (or glycerone phosphate) from glycolysis is used by the cytosolic enzyme glycerol-3-phosphate dehydrogenase [NAD(+)] to synthesize sn-glycerol 3-phosphate. Second, the mitochondrial outer membrane enzyme glycerol-3-phosphate acyltransferase esterifies an acyl-group to the sn-1 position of sn-glycerol 3-phosphate to form 1-acyl-sn-glycerol 3-phosphate (lysophosphatidic acid or LPA). Third, the enzyme 1-acyl-sn-glycerol-3-phosphate acyltransferase converts LPA into phosphatidic acid (PA or 1,2-diacyl-sn-glycerol 3-phosphate) by esterifying an acyl-group to the sn-2 position of the glycerol backbone. PA is then transferred to the inner mitochondrial membrane to continue cardiolipin synthesis. Fourth, magnesium-dependent phosphatidate cytidylyltransferase catalyzes the conversion of PA into CDP-diacylglycerol. Fifth, CDP-diacylglycerol--glycerol-3-phosphate 3-phosphatidyltransferase synthesizes phosphatidylglycerophosphate (PGP). Sixth, phosphatidylglycerophosphatase and protein-tyrosine phosphatase dephosphorylates PGP to form phosphatidylglycerol (PG). Last, cardiolipin synthase catalyzes the synthesis of cardiolipin by transferring a phosphatidyl group from a second CDP-diacylglycerol to PG. It requires a divalent metal cation cofactor. Newly synthesized cardiolipins undergo remodeling, a process carried out by the enzyme tafazzin. A mutated tafazzin gene disrupts this post-synthetic remodeling and causes Barth syndrome (BTHS), an X-linked human disease (PMID: 16973164). BTHS patients seem to lack acyl specificity and consequently, many potential cardiolipin species can exist (PMID: 16226238).

Proteins
Phosphatidate cytidylyltransferase 2 (CDS2, O95674); Cardiolipin synthase (CRLS1, Q9UJA2); CDP-diacylglycerol--glycerol-3-phosphate 3-phosphatidyltransferase, mitochondrial (PGS1, Q32NB8); Glycerol-3-phosphate acyltransferase 1, mitochondrial (GPAM, Q9HCL2); Glycerol-3-phosphate dehydrogenase [NAD(+)], cytoplasmic (GPD1, P21695); Phosphatidylglycerophosphatase and protein-tyrosine phosphatase 1 (PTPMT1, Q8WUK0); 1-acyl-sn-glycerol-3-phosphate acyltransferase epsilon (AGPAT5, Q9NUQ2)

Metabolites
CDP-DG(i-13:0/i-19:0); CDP-DG(i-15:0/a-13:0); CL(i-13:0/i-19:0/i-15:0/a-13:0); Coenzyme A; Cytidine monophosphate; Cytidine triphosphate; Dihydroxyacetone phosphate; Glycerol 3-phosphate; Hydrogen Ion; Isononadecanoyl-CoA; Isotridecanoyl-CoA; LPA(i-13:0/0:0); NAD; NADH; PA(i-13:0/i-19:0); PG(i-13:0/i-19:0); PGP(i-13:0/i-19:0); Phosphate; Pyrophosphate; Water

Reactions
1. NADH + Dihydroxyacetone phosphate + Hydrogen Ion => NAD + Glycerol 3-phosphate; catalysed by Glycerol-3-phosphate dehydrogenase [NAD(+)], cytoplasmic (GPD1)
2. Isotridecanoyl-CoA + Glycerol 3-phosphate => Coenzyme A + LPA(i-13:0/0:0); catalysed by Glycerol-3-phosphate acyltransferase 1, mitochondrial (GPAM)
3. LPA(i-13:0/0:0) + Isononadecanoyl-CoA => Coenzyme A + PA(i-13:0/i-19:0); catalysed by 1-acyl-sn-glycerol-3-phosphate acyltransferase epsilon (AGPAT5)
4. Cytidine triphosphate + PA(i-13:0/i-19:0) => CDP-DG(i-13:0/i-19:0) + Pyrophosphate; catalysed by Phosphatidate cytidylyltransferase 2 (CDS2); EC 2.7.7.41
5. CDP-DG(i-13:0/i-19:0) + Glycerol 3-phosphate => PGP(i-13:0/i-19:0) + Cytidine monophosphate; catalysed by CDP-diacylglycerol--glycerol-3-phosphate 3-phosphatidyltransferase, mitochondrial (PGS1); EC 2.7.8.5
6. PGP(i-13:0/i-19:0) + Water => PG(i-13:0/i-19:0) + Phosphate; catalysed by Phosphatidylglycerophosphatase and protein-tyrosine phosphatase 1 (PTPMT1)
7. CDP-DG(i-15:0/a-13:0) + PG(i-13:0/i-19:0) => CL(i-13:0/i-19:0/i-15:0/a-13:0) + Cytidine monophosphate; catalysed by Cardiolipin synthase (CRLS1)

Linked pathways
Glycolysis via Dihydroxyacetone phosphate

References
PMID 16678169, PMID 21173190, PMID 22409430, PMID 18238778, PMID 16460752, PMID 24549054, PMID 7772607, PMID 14702039, PMID 17974005